# Ribosome - Aggregatibacter actinomycetemcomitans ANH9381
KEGG pathway aao03010
Organism: Aggregatibacter actinomycetemcomitans ANH9381 (Prokaryotes > Bacteria > other Gammaproteobacteria > Aggregatibacter)
Derived from the reference map by orthology, which does not show that the pathway is active here.
Only part of this genome's gene assignments is listed here.
Class: Genetic Information Processing > Translation

[Genes]
  ANH9381_r1807: 16S ribosomal RNA [K01977]
  ANH9381_1659: 50S ribosomal protein L25 [K02897]
  ANH9381_0051: 50S ribosomal protein L27 [K02899]
  ANH9381_0814: 50S ribosomal protein L30 [K02907]
  ANH9381_0064: 50S ribosomal protein L36 [K02919]
  ANH9381_0811: 50S ribosomal protein L36 [K02919]
  ANH9381_0551: 30S ribosomal protein S12 [K02950]
  ANH9381_0810: ribosomal protein S13p/S18e [K02952]
  ANH9381_0397: 30S ribosomal protein S17 [K02961]
  ANH9381_0402: 30S ribosomal protein S19 [K02965]
